3,8-divinyl-chlorophyllide a biosynthesis II (anaerobic) in an organism or community that the file does not name
Subsystem of bin1 (pavan-kumar-s/community_modelling), a genome-scale metabolic model of an organism or community that the file does not name. It holds 3 reactions and 3 genes.

reaction | equation | compartment | EC | gene rule | PMID
rxn02288_c0: Uroporphyrinogen-III carboxy-lyase | 4 H+ + UroporphyrinogenIII → 4 CO2 + CoproporphyrinogenIII | cytosol | 4.1.1.37 | NODE_48_10242_9181 | -
rxn04704_c0: coproporphyrinogen-III:S-adenosyl-L-methionine oxidoreductase(decarboxylating) | 2 S-Adenosyl-L-methionine + CoproporphyrinogenIII → 2 CO2 + 2 L-Methionine + ProtoporphyrinogenIX + 2 5'-Deoxyadenosine | cytosol | 1.3.98.3 | NODE_35_73336_72365 or NODE_35_73735_73292 | -
rxn03384_c0: Uroporphyrinogen I carboxy-lyase | 4 H+ + UroporphyrinogenI → 4 CO2 + CoproporphyrinogenI | cytosol | 4.1.1.37 | NODE_48_10242_9181 | -

Genes: NODE_48_10242_9181, NODE_35_73336_72365, NODE_35_73735_73292